MEint14260Balanced (celawson87/reverseEcology): polyprenyl synthesis|Nonmevalonate Branch of Isoprenoid Biosynthesis|Isoprenoid Biosynthesis
Organism: an organism or community that the file does not name
7 reactions and 5 genes.

1. ATP: 4-(Cytidine 5'-diphospho)-2-C-methyl-D-erythritol, EC 2.7.1.148
   ATP + 4--cytidine5-diphospho-2-C-methyl-D-erythritol ⇌ 2-phospho-4--cytidine5-diphospho-2-C-methyl-D-erythritol + ADP  (cytoplasm)
   Genes: kb|g.236131.CDS.1203 or kb|g.236131.CDS.671

2. 2-Phospho-4-(cytidine 5'-diphospho)-2-C-methyl-D-erythritol, EC 4.6.1.12
   2-phospho-4--cytidine5-diphospho-2-C-methyl-D-erythritol ⇌ 2-C-methyl-D-erythritol2-4-cyclodiphosphate + CMP  (cytoplasm)
   Genes: kb|g.236131.CDS.961

3. 1-Deoxy-D-xylulose-5-phosphate isomeroreductase, EC 1.1.1.267
   NADP + 2-C-methyl-D-erythritol4-phosphate ⇌ H+ + NADPH + 1-deoxy-D-xylulose5-phosphate  (cytoplasm)
   Genes: kb|g.236131.CDS.677

4. isopentenyl-diphosphate:NAD(P)+ oxidoreductase, EC 1.17.1.2
   H+ + NADPH + 1-Hydroxy-2-methyl-2-butenyl 4-diphosphate → H2O + NADP + Isopentenyldiphosphate  (cytoplasm)
   Genes: kb|g.236131.CDS.830

5. dimethyallyl diphosphate:NADP+ oxidoreductase, EC 1.17.1.2
   H2O + NADP + DMAPP → H+ + NADPH + 1-Hydroxy-2-methyl-2-butenyl 4-diphosphate  (cytoplasm)
   Genes: kb|g.236131.CDS.830

6. 1-hydroxy-2-methyl-2-(E)-butenyl 4-diphosphate reductase (ipdp), EC 1.17.1.2
   H+ + NADH + 1-Hydroxy-2-methyl-2-butenyl 4-diphosphate → NAD + H2O + Isopentenyldiphosphate  (cytoplasm)
   Genes: kb|g.236131.CDS.830

7. 1-hydroxy-2-methyl-2-(E)-butenyl 4-diphosphate reductase (dmpp), EC 1.17.1.2
   H+ + NADH + 1-Hydroxy-2-methyl-2-butenyl 4-diphosphate → NAD + H2O + DMAPP  (cytoplasm)
   Genes: kb|g.236131.CDS.830

Genes: kb|g.236131.CDS.961, kb|g.236131.CDS.1203, kb|g.236131.CDS.671, kb|g.236131.CDS.830, kb|g.236131.CDS.677